AGORA2 Salmonella enterica subsp enterica serovar Enteritidis str 77 2659: Glycine, serine, alanine, and threonine metabolism
Organism: Salmonella enterica subsp enterica serovar Enteritidis str 77 2659
18 reactions and 24 genes.

1. aspartate kinase, irreversible
   L-aspartate + ATP => 4-Phospho-L-aspartate + ADP  (cytosol)
   Genes: 926035.3.1383.peg or 926035.3.1882.peg or 926035.3.769.peg

2. aspartate-semialdehyde dehydrogenase, EC 1.2.1.11
   L-Aspartate 4-semialdehyde + Nicotinamide adenine dinucleotide phosphate + hydrogenphosphate <=> 4-Phospho-L-aspartate + proton + Nicotinamide adenine dinucleotide phosphate - reduced  (cytosol)
   Genes: 926035.3.601_2.peg

3. Choline sulfate sulfohydrolase, EC 3.1.6.6
   Choline sulfate + Water => Choline + proton + sulfate  (cytosol)
   Genes: SEEE2659_RS33465

4. homoserine dehydrogenase (NADH), EC 1.1.1.3
   L-homoserine + Nicotinamide adenine dinucleotide <=> L-Aspartate 4-semialdehyde + proton + Nicotinamide adenine dinucleotide - reduced  (cytosol)
   Genes: 926035.3.1882_1.peg or 926035.3.769_1.peg

5. homoserine dehydrogenase (NADPH), EC 1.1.1.3
   L-homoserine + Nicotinamide adenine dinucleotide phosphate <=> L-Aspartate 4-semialdehyde + proton + Nicotinamide adenine dinucleotide phosphate - reduced  (cytosol)
   Genes: 926035.3.1882.peg or 926035.3.769.peg

6. homoserine kinase, EC 2.7.1.39
   ATP + L-homoserine => ADP + proton + O-phosphonato-L-homoserine(2-)  (cytosol)
   Genes: 926035.3.768_6.peg

7. Threonine Synthase, EC 4.2.3.1
   Water + O-phosphonato-L-homoserine(2-) => hydrogenphosphate + L-threonine  (cytosol)
   Genes: 926035.3.767.peg

8. Threonine aldolase
   L-threonine => Acetaldehyde + Glycine  (cytosol)
   Genes: 926035.3.4227.peg

9. glycine-cleavage complex, EC 1.4.4.2
   Glycine + proton + Lipoylprotein => S-Aminomethyldihydrolipoylprotein + Carbon dioxide  (cytosol)
   Genes: SEEE2659_RS35470

10. glycine cleavage complex, EC 2.1.2.10
   S-Aminomethyldihydrolipoylprotein + 5,6,7,8-Tetrahydrofolate => Dihydrolipolprotein + 5,10-Methylenetetrahydrofolate + Ammonium  (cytosol)
   Genes: SEEE2659_RS35480 and SEEE2659_RS35475

11. glycine-cleavage complex, EC 1.8.1.4
   Dihydrolipolprotein + Nicotinamide adenine dinucleotide => proton + Lipoylprotein + Nicotinamide adenine dinucleotide - reduced  (cytosol)
   Genes: (SEEE2659_RS35470 and SEEE2659_RS35475) or (unknown gene and SEEE2659_RS35475 and unknown gene)

12. Glycine Hydroxymethyltransferase, Reversible, EC 2.1.2.1
   L-serine + 5,6,7,8-Tetrahydrofolate <=> Glycine + Water + 5,10-Methylenetetrahydrofolate  (cytosol)
   Genes: 926035.3.1877.peg or 926035.3.401.peg

13. glycine C-acetyltransferase irreversible
   Acetyl-CoA + Glycine => L-2-amino-3-oxobutanoic acid + Coenzyme A  (cytosol)
   Genes: 926035.3.3918_4.peg

14. L-threonine dehydrogenase, EC 1.1.1.103
   Nicotinamide adenine dinucleotide + L-threonine => L-2-amino-3-oxobutanoic acid + proton + Nicotinamide adenine dinucleotide - reduced  (cytosol)
   Genes: 926035.3.3917.peg

15. L-Threonine Deaminase, EC 4.3.1.19
   L-threonine => 2-Oxobutanoate + Ammonium  (cytosol)
   Genes: 926035.3.2715_2.peg or 926035.3.2898_3.peg

16. Phosphoserine Transaminase, EC 2.6.1.52
   3-phosphonatooxypyruvate(3-) + L-glutamate => 2-Oxoglutarate + O-Phospho-L-serine  (cytosol)
   Genes: 926035.3.1425_2.peg

17. Phosphoserine Phosphatase (L-Serine), EC 3.1.3.3
   Water + O-Phospho-L-serine => hydrogenphosphate + L-serine  (cytosol)
   Genes: 926035.3.3225_4.peg or 926035.3.792_4.peg or 926035.3.793_4.peg

18. d_Serine deaminase, EC 4.3.1.18
   D-serine => Ammonium + Pyruvate  (cytosol)
   Genes: SEEE2659_RS42565